AGORA2 Bifidobacterium breve MCC 0476: Glycine, serine, alanine, and threonine metabolism
Organism: Bifidobacterium breve MCC 0476
13 reactions and 13 genes.

1. aspartate kinase, irreversible (ASPKi)
   L-aspartate + ATP => 4-Phospho-L-aspartate + ADP  (cytosol)
   Genes: BBM0476_RS03825 or BBM0476_RS03820

2. aspartate-semialdehyde dehydrogenase (ASAD), EC 1.2.1.11
   L-Aspartate 4-semialdehyde + NADP+ + phosphate <=> 4-Phospho-L-aspartate + H+ + NADPH  (cytosol)
   Genes: BBM0476_RS03830

3. glycine cleavage complex (GCCb), EC 2.1.2.10
   S-Aminomethyldihydrolipoylprotein + 5,6,7,8-Tetrahydrofolate => Dihydrolipolprotein + 5,10-Methylenetetrahydrofolate + Ammonium  (cytosol)
   Genes: BBM0476_RS00270 and unknown gene

4. glycine-cleavage complex (GCCc), EC 1.8.1.4
   Dihydrolipolprotein + NAD+ => H+ + Lipoylprotein + NADH  (cytosol)
   Genes: (unknown gene and BBM0476_RS00270) or (BBM0476_RS00270 and unknown genes

5. homoserine dehydrogenase (NADH) (HSDx), EC 1.1.1.3
   L-homoserine + NAD+ <=> L-Aspartate 4-semialdehyde + H+ + NADH  (cytosol)
   Genes: BBM0476_RS02525

6. homoserine dehydrogenase (NADPH) (HSDy), EC 1.1.1.3
   L-homoserine + NADP+ <=> L-Aspartate 4-semialdehyde + H+ + NADPH  (cytosol)
   Genes: BBM0476_RS02525

7. homoserine kinase (HSK), EC 2.7.1.39
   ATP + L-homoserine => ADP + H+ + O-phosphonato-L-homoserine(2-)  (cytosol)
   Genes: BBM0476_RS02520

8. Threonine Synthase (THRS), EC 4.2.3.1
   H2O + O-phosphonato-L-homoserine(2-) => phosphate + L-threonine  (cytosol)
   Genes: BBM0476_RS02915

9. Threonine aldolase (THRAi)
   L-threonine => Acetaldehyde + Glycine  (cytosol)
   Genes: BBM0476_RS08805

10. L-Threonine Deaminase (THRD_L), EC 4.3.1.19
   L-threonine => 2-Oxobutanoate + Ammonium  (cytosol)
   Genes: BBM0476_RS09350

11. 3-Phospho-D-glycerateNAD+ 2-oxidoreductase (PGCDr), EC 1.1.1.95
   3-Phospho-D-glycerate + NAD+ <=> 3-phosphonatooxypyruvate(3-) + H+ + NADH  (cytosol)
   Genes: BBM0476_RS00540 or BBM0476_RS06185

12. Phosphoserine Transaminase (PSERT), EC 2.6.1.52
   3-phosphonatooxypyruvate(3-) + L-glutamate => 2-Oxoglutarate + O-Phospho-L-serine  (cytosol)
   Genes: BBM0476_RS01560

13. Phosphoserine Phosphatase (L-Serine) (PSP_L), EC 3.1.3.3
   H2O + O-Phospho-L-serine => phosphate + L-serine  (cytosol)
   Genes: BBM0476_RS00830

Genes: BBM0476_RS03830, BBM0476_RS03825, BBM0476_RS03820, BBM0476_RS00270, BBM0476_RS02525, BBM0476_RS02520, BBM0476_RS00540, BBM0476_RS06185, BBM0476_RS01560, BBM0476_RS00830, BBM0476_RS08805, BBM0476_RS09350, BBM0476_RS02915